# De Novo Triacylglycerol Biosynthesis TG(i-22:0/20:0/i-24:0) (PW150600)

Organism: Mus musculus
Category: Metabolic
Propagated by homology from PW042772

## Reactions among these elements
1. Dihydroxyacetone phosphate + NADH => Glycerol 3-phosphate + NAD; enzyme: Glycerol-3-phosphate dehydrogenase [NAD(+)], cytoplasmic (Gpd1)
2. Isodocosanoyl-CoA + Glycerol 3-phosphate => Coenzyme A + LysoPA(i-22:0/0:0); enzyme: Glycerol-3-phosphate acyltransferase (Gpam)
3. LysoPA(i-22:0/0:0) + Eicosanoyl-CoA => Coenzyme A + PA(i-22:0/20:0); enzyme: 1-Acyl-sn-glycerol-3-phosphate acyltransferase
4. PA(i-22:0/20:0) + Water => DG(i-22:0/20:0/0:0) + Phosphate; enzyme: Phosphatidate phosphatase
5. DG(i-22:0/20:0/0:0) + Isotetracosanoyl-CoA => TG(i-22:0/20:0/i-24:0) + Coenzyme A; enzyme: Diacylglycerol O-acyltransferase

## Proteins
Glycerol-3-phosphate dehydrogenase [NAD(+)], cytoplasmic (Gpd1, P13707)

## Metabolites
Coenzyme A; DG(i-22:0/20:0/0:0); Dihydroxyacetone phosphate; Eicosanoyl-CoA; Glycerol 3-phosphate; Hydrogen Ion; Isodocosanoyl-CoA; Isotetracosanoyl-CoA; LysoPA(i-22:0/0:0); NAD; NADH; PA(i-22:0/20:0); Phosphate; TG(i-22:0/20:0/i-24:0); Water

## Description
A triglyceride (TG, triacylglycerol, TAG, or triacylglyceride) is an ester derived from glycerol and three fatty acids. Triglycerides are the main constituents of body fat in humans and other animals, as well as vegetable fat. They are also present in the blood to enable the bidirectional transference of adipose fat and blood glucose from the liver, and are a major component of human skin oils. (Wikipedia) De novo biosynthesis of triglycerides is also known as the phosphatidic acid pathway, and it is mainly associated with the liver and adipose tissue. All membrane-localized enzymes are coloured dark green in the image. First, dihydroxyacetone phosphate (or glycerone phosphate) from glycolysis is used by the cytosolic enzyme glycerol-3-phosphate dehydrogenase [NAD(+)] to synthesize sn-glycerol 3-phosphate. Second, the mitochondrial outer membrane enzyme glycerol-3-phosphate acyltransferase esterifies an acyl-group to the sn-1 position of sn-glycerol 3-phosphate to form 1-acyl-sn-glycerol 3-phosphate (lysophosphatidic acid or LPA). The next three steps are localized to the endoplasmic reticulum membrane. The enzyme 1-acyl-sn-glycerol-3-phosphate acyltransferase converts LPA into phosphatidic acid (1,2-diacyl-sn-glycerol 3-phosphate) by esterifying an acyl-group to the sn-2 position of the glycerol backbone. Next, magnesium-dependent phosphatidate phosphatase catalyzes the conversion of phosphatidic acid into diacylglycerol. Last, the enzyme diacylglycerol O-acyltransferase synthesizes triacylglycerol from diacylglycerol and a fatty acyl-CoA.